AGORA 1.03 Citrobacter sp. 30_2: Pyruvate metabolism
Organism: Citrobacter sp. 30_2
23 reactions and 39 genes.

- acetaldehyde + CoA + NAD+ <=> Acetyl-CoA + H+ + NADH in the cytosol. acetaldehyde dehydrogenase (acetylating) (EC 1.2.1.10), encoded by 469595.3.peg.135.
- Acetyl-CoA + Carboxybiotin-carboxyl-carrier protein => Holocarboxylase (biotin covalent bound to Lys residue of apoC) + Malonyl-CoA in the cytosol. Acetyl-CoA:carbon-dioxide ligase (ADP-forming), encoded by 469595.3.peg.3502 and 469595.3.peg.743.
- Acetyl-CoA + CO2 + Reduced ferredoxin <=> CoA + Oxidized ferredoxin + H+ + pyruvate in the cytosol. Pyruvate-flavodoxin oxidoreductase (EC 1.2.7.-), encoded by 469595.3.peg.2317.
- (R)-lactate + NAD+ <=> H+ + NADH + pyruvate in the cytosol. D-Lactate Dehydrogenase (EC 1.1.1.28), encoded by 469595.3.peg.2314 or 469595.3.peg.574.
- CoA + pyruvate => Acetyl-CoA + Formate in the cytosol. pyruvate formate lyase (EC 2.3.1.54), encoded by (469595.3.peg.1478 and 469595.3.peg.1479) or (469595.3.peg.1538 and 469595.3.peg.1539) or 469595.3.peg.2925 or (469595.3.peg.4584 and 469595.3.peg.4585) or 469595.3.peg.959.
- Acetyl-CoA + phosphate <=> Acetyl phosphate + CoA in the cytosol. phosphotransacetylase (EC 2.3.1.8), encoded by 469595.3.peg.723.
- acetate + ATP <=> Acetyl phosphate + ADP in the cytosol. acetate kinase (EC 2.7.2.1, 2.7.2.15), encoded by 469595.3.peg.2926 or 469595.3.peg.722.
- Acetyl phosphate + H2O => acetate + H+ + phosphate in the cytosol. acylphosphatase (2) (EC 3.6.1.7), encoded by 469595.3.peg.1597.
- H2O + pyruvate + Ubiquinone-8 => acetate + CO2 + Ubiquinol-8 in the cytosol. pyruvate oxidase, encoded by 469595.3.peg.533.
- CO2 + NADH + Succinyl-CoA => 2-Oxoglutarate + CoA + NAD+ in the cytosol. 2-Oxogluterate synthase, encoded by 469595.3.peg.1365 and 469595.3.peg.1366.
- D-Glyceraldehyde + H+ + NADH <=> Glycerol + NAD+ in the cytosol. alcohol dehydrogenase (glycerol) (EC 1.1.1.21, 1.1.1.72), encoded by 469595.3.peg.135 or 469595.3.peg.2336 or 469595.3.peg.3049 or 469595.3.peg.3205 or 469595.3.peg.3802 or 469595.3.peg.4507.
- H2O + (S)-lactaldehyde + NAD+ => 2 H+ + (S)-lactate + NADH in the cytosol. Lactaldehyde Dehydrogenase (EC 1.2.1.22), encoded by 469595.3.peg.2301 or 469595.3.peg.3801 or 469595.3.peg.4531.
- 2 Ferricytochrome c + (S)-lactate => 2 Ferrocytochrome C + 2 H+ + pyruvate in the cytosol. L-Lactate dehydrogenase, irreversible, encoded by 469595.3.peg.3816.
- (S)-lactate + Ubiquinone-8 => pyruvate + Ubiquinol-8 in the cytosol. L-Lactate dehydrogenase (ubiquinone) (EC 1.1.2.3), encoded by 469595.3.peg.3816.
- (S)-lactate + Menaquinone 8 => Menaquinol 8 + pyruvate in the cytosol. L-Lactate dehydrogenase (menaquinone) (EC 1.1.2.3), encoded by 469595.3.peg.3816.
- (S)-malate(2-) + NADP+ => CO2 + NADPH + pyruvate in the cytosol. Malic Enzyme (NADP) (EC 1.1.1.40), encoded by 469595.3.peg.841.
- H+ + Oxaloacetate + phosphate <=> CO2 + H2O + Phosphoenolpyruvate in the cytosol. phosphoenolpyruvate carboxylase, reversible, encoded by 469595.3.peg.4589.
- glycerone + Phosphoenolpyruvate => Dihydroxyacetone phosphate + pyruvate in the cytosol. Dihydroxyacetone phosphotransferase (EC 2.7.1.121), encoded by (469595.3.peg.197 and 469595.3.peg.198 and 469595.3.peg.199) or 469595.3.peg.2890 or 469595.3.peg.2890.
- Dihydroxyacetone phosphate => methylglyoxal + phosphate in the cytosol. Methylglyoxal Synthase (EC 4.2.3.3), encoded by 469595.3.peg.1592.
- Reduced glutathione + methylglyoxal => (R)-S-lactoylglutathionate(1-) in the cytosol. Lactoylglutathione Lyase (EC 4.4.1.5), encoded by 469595.3.peg.2053.
- H2O + (R)-S-lactoylglutathionate(1-) => Reduced glutathione + H+ + (R)-lactate in the cytosol. Hydroxyacylglutathione Hydrolase (EC 3.1.2.6), encoded by 469595.3.peg.7.
- 2 Ferricytochrome c + (R)-lactate => 2 Ferrocytochrome C + 2 H+ + pyruvate in the cytosol. D-Lactate dehydrogenase irreversible, encoded by 469595.3.peg.2314 or 469595.3.peg.574.
- (R)-lactate + Ubiquinone-8 => pyruvate + Ubiquinol-8 in the cytosol. D-lactate dehydrogenase, encoded by 469595.3.peg.2314 or 469595.3.peg.574.